Model Exported from COBRA Toolbox (hongzhonglu/yeast_GEM_multi_omics_analysis): Transport [c, ce]
Organism: Saccharomyces cerevisiae S288C
30 reactions and 5 genes.

1. (1->3)-beta-D-glucan transport (r_1543)
   (1->3)-beta-D-glucan (s_0001) ⇌ (1->3)-beta-D-glucan (s_0002)  (cytoplasm)

2. choline transport (r_1684)
   choline (s_0511) ⇌ choline (s_0512)  (cytoplasm)
   Genes: HNM1 or PNS1

3. ATP transport, cytoplasm-cell envelope (r_3601)
   ATP (s_0434) ⇌ ATP (s_2856)  (cytoplasm)

4. ADP transport, cytoplasm-cell envelope (r_3602)
   ADP (s_0394) ⇌ ADP (s_3324)  (cytoplasm)

5. H+ transport, cytoplasm-cell envelope (r_3603)
   H+ (s_0794) ⇌ H+ (s_0793)  (cytoplasm)

6. phosphate transport, cytoplasm-cell envelope (r_3605)
   phosphate (s_1322) ⇌ phosphate (s_3536)  (cytoplasm)
   Genes: PHO87 or PHO90 or PHO84

7. palmitate transport, cell envelope-cytoplasm (r_3608)
   palmitate (s_3463) ⇌ palmitate (s_1286)  (cytoplasm)

8. palmitoleate transport, cell envelope-cytoplasm (r_3609)
   palmitoleate (s_3451) ⇌ palmitoleate (s_1293)  (cytoplasm)

9. stearate transport, cell envelope-cytoplasm (r_3610)
   stearate (s_3464) ⇌ stearate (s_1449)  (cytoplasm)

10. oleate transport, cell envelope-cytoplasm (r_3611)
   oleate (s_3459) ⇌ oleate (s_1260)  (cytoplasm)

11. icosanoyl-CoA transport, cell envelope-cytoplasm (r_3612)
   icosanoyl-CoA (s_2861) ⇌ icosanoyl-CoA (s_2878)  (cytoplasm)

12. docosanoyl-CoA transport, cell envelope-cytoplasm (r_3613)
   docosanoyl-CoA (s_2863) ⇌ docosanoyl-CoA (s_2880)  (cytoplasm)

13. tetracosanoyl-CoA transport, cell envelope-cytoplasm (r_3614)
   tetracosanoyl-CoA (s_2865) ⇌ tetracosanoyl-CoA (s_1479)  (cytoplasm)

14. hexacosanoyl-CoA transport, cell envelope-cytoplasm (r_3615)
   hexacosanoyl-CoA (s_2867) ⇌ hexacosanoyl-CoA (s_0816)  (cytoplasm)

15. 1-phosphatidyl-1D-myo-inositol 4,5-bisphosphate (1-16:0, 2-16:1) transport, cell envelope-cytoplasm (r_3616)
   1-phosphatidyl-1D-myo-inositol 4,5-bisphosphate (1-16:0, 2-16:1) (s_3408) ⇌ 1-phosphatidyl-1D-myo-inositol 4,5-bisphosphate (1-16:0, 2-16:1) (s_3496)  (cytoplasm)

16. 1-phosphatidyl-1D-myo-inositol 4,5-bisphosphate (1-16:1, 2-16:1) transport, cell envelope-cytoplasm (r_3617)
   1-phosphatidyl-1D-myo-inositol 4,5-bisphosphate (1-16:1, 2-16:1) (s_3409) ⇌ 1-phosphatidyl-1D-myo-inositol 4,5-bisphosphate (1-16:1, 2-16:1) (s_3499)  (cytoplasm)

17. 1-phosphatidyl-1D-myo-inositol 4,5-bisphosphate (1-18:0, 2-16:1) transport, cell envelope-cytoplasm (r_3618)
   1-phosphatidyl-1D-myo-inositol 4,5-bisphosphate (1-18:0, 2-16:1) (s_3410) ⇌ 1-phosphatidyl-1D-myo-inositol 4,5-bisphosphate (1-18:0, 2-16:1) (s_3501)  (cytoplasm)

18. 1-phosphatidyl-1D-myo-inositol 4,5-bisphosphate (1-18:1, 2-16:1) transport, cell envelope-cytoplasm (r_3619)
   1-phosphatidyl-1D-myo-inositol 4,5-bisphosphate (1-18:1, 2-16:1) (s_3411) ⇌ 1-phosphatidyl-1D-myo-inositol 4,5-bisphosphate (1-18:1, 2-16:1) (s_3503)  (cytoplasm)

19. 1-phosphatidyl-1D-myo-inositol 4,5-bisphosphate (1-16:0, 2-18:1) transport, cell envelope-cytoplasm (r_3620)
   1-phosphatidyl-1D-myo-inositol 4,5-bisphosphate (1-16:0, 2-18:1) (s_3412) ⇌ 1-phosphatidyl-1D-myo-inositol 4,5-bisphosphate (1-16:0, 2-18:1) (s_3505)  (cytoplasm)

20. 1-phosphatidyl-1D-myo-inositol 4,5-bisphosphate (1-16:1, 2-18:1) transport, cell envelope-cytoplasm (r_3621)
   1-phosphatidyl-1D-myo-inositol 4,5-bisphosphate (1-16:1, 2-18:1) (s_3413) ⇌ 1-phosphatidyl-1D-myo-inositol 4,5-bisphosphate (1-16:1, 2-18:1) (s_3507)  (cytoplasm)

21. 1-phosphatidyl-1D-myo-inositol 4,5-bisphosphate (1-18:0, 2-18:1) transport, cell envelope-cytoplasm (r_3622)
   1-phosphatidyl-1D-myo-inositol 4,5-bisphosphate (1-18:0, 2-18:1) (s_3414) ⇌ 1-phosphatidyl-1D-myo-inositol 4,5-bisphosphate (1-18:0, 2-18:1) (s_3509)  (cytoplasm)

22. 1-phosphatidyl-1D-myo-inositol 4,5-bisphosphate (1-18:1, 2-18:1) transport, cell envelope-cytoplasm (r_3623)
   1-phosphatidyl-1D-myo-inositol 4,5-bisphosphate (1-18:1, 2-18:1) (s_3415) ⇌ 1-phosphatidyl-1D-myo-inositol 4,5-bisphosphate (1-18:1, 2-18:1) (s_3511)  (cytoplasm)

23. 1-phosphatidyl-1D-myo-inositol 4-phosphate (1-16:0, 2-16:1) transport, cell envelope-cytoplasm (r_3624)
   1-phosphatidyl-1D-myo-inositol 4-phosphate (1-16:0, 2-16:1) (s_3325) ⇌ 1-phosphatidyl-1D-myo-inositol 4-phosphate (1-16:0, 2-16:1) (s_3576)  (cytoplasm)

24. 1-phosphatidyl-1D-myo-inositol 4-phosphate (1-16:1, 2-16:1) transport, cell envelope-cytoplasm (r_3625)
   1-phosphatidyl-1D-myo-inositol 4-phosphate (1-16:1, 2-16:1) (s_3327) ⇌ 1-phosphatidyl-1D-myo-inositol 4-phosphate (1-16:1, 2-16:1) (s_3577)  (cytoplasm)

25. 1-phosphatidyl-1D-myo-inositol 4-phosphate (1-18:0, 2-16:1) transport, cell envelope-cytoplasm (r_3626)
   1-phosphatidyl-1D-myo-inositol 4-phosphate (1-18:0, 2-16:1) (s_3329) ⇌ 1-phosphatidyl-1D-myo-inositol 4-phosphate (1-18:0, 2-16:1) (s_3578)  (cytoplasm)

26. 1-phosphatidyl-1D-myo-inositol 4-phosphate (1-18:1, 2-16:1) transport, cell envelope-cytoplasm (r_3627)
   1-phosphatidyl-1D-myo-inositol 4-phosphate (1-18:1, 2-16:1) (s_3331) ⇌ 1-phosphatidyl-1D-myo-inositol 4-phosphate (1-18:1, 2-16:1) (s_3579)  (cytoplasm)

27. 1-phosphatidyl-1D-myo-inositol 4-phosphate (1-16:0, 2-18:1) transport, cell envelope-cytoplasm (r_3628)
   1-phosphatidyl-1D-myo-inositol 4-phosphate (1-16:0, 2-18:1) (s_3333) ⇌ 1-phosphatidyl-1D-myo-inositol 4-phosphate (1-16:0, 2-18:1) (s_3580)  (cytoplasm)

28. 1-phosphatidyl-1D-myo-inositol 4-phosphate (1-16:1, 2-18:1) transport, cell envelope-cytoplasm (r_3629)
   1-phosphatidyl-1D-myo-inositol 4-phosphate (1-16:1, 2-18:1) (s_3335) ⇌ 1-phosphatidyl-1D-myo-inositol 4-phosphate (1-16:1, 2-18:1) (s_3581)  (cytoplasm)

29. 1-phosphatidyl-1D-myo-inositol 4-phosphate (1-18:0, 2-18:1) transport, cell envelope-cytoplasm (r_3630)
   1-phosphatidyl-1D-myo-inositol 4-phosphate (1-18:0, 2-18:1) (s_3337) ⇌ 1-phosphatidyl-1D-myo-inositol 4-phosphate (1-18:0, 2-18:1) (s_3582)  (cytoplasm)

30. 1-phosphatidyl-1D-myo-inositol 4-phosphate (1-18:1, 2-18:1) transport, cell envelope-cytoplasm (r_3631)
   1-phosphatidyl-1D-myo-inositol 4-phosphate (1-18:1, 2-18:1) (s_3339) ⇌ 1-phosphatidyl-1D-myo-inositol 4-phosphate (1-18:1, 2-18:1) (s_3583)  (cytoplasm)

Genes: HNM1, PNS1, PHO87, PHO90, PHO84